Cardiolipin Biosynthesis CL(13:0/a-15:0/i-18:0/i-21:0) (SMP0196700)

Organism: Homo sapiens
Category: Metabolite Pathway / Metabolic

Summary:
Cardiolipin (CL) is an important component of the inner mitochondrial membrane where it constitutes about 20% of the total lipid composition. It is essential for the optimal function of numerous enzymes that are involved in mitochondrial energy metabolism (Wikipedia). Cardiolipin biosynthesis occurs mainly in the mitochondria, but there also exists an alternative synthesis route for CDP-diacylglycerol that takes place in the endoplasmic reticulum. This second route may supplement this pathway. All membrane-localized enzymes are coloured dark green in the image. First, dihydroxyacetone phosphate (or glycerone phosphate) from glycolysis is used by the cytosolic enzyme glycerol-3-phosphate dehydrogenase [NAD(+)] to synthesize sn-glycerol 3-phosphate. Second, the mitochondrial outer membrane enzyme glycerol-3-phosphate acyltransferase esterifies an acyl-group to the sn-1 position of sn-glycerol 3-phosphate to form 1-acyl-sn-glycerol 3-phosphate (lysophosphatidic acid or LPA). Third, the enzyme 1-acyl-sn-glycerol-3-phosphate acyltransferase converts LPA into phosphatidic acid (PA or 1,2-diacyl-sn-glycerol 3-phosphate) by esterifying an acyl-group to the sn-2 position of the glycerol backbone. PA is then transferred to the inner mitochondrial membrane to continue cardiolipin synthesis. Fourth, magnesium-dependent phosphatidate cytidylyltransferase catalyzes the conversion of PA into CDP-diacylglycerol. Fifth, CDP-diacylglycerol--glycerol-3-phosphate 3-phosphatidyltransferase synthesizes phosphatidylglycerophosphate (PGP). Sixth, phosphatidylglycerophosphatase and protein-tyrosine phosphatase dephosphorylates PGP to form phosphatidylglycerol (PG). Last, cardiolipin synthase catalyzes the synthesis of cardiolipin by transferring a phosphatidyl group from a second CDP-diacylglycerol to PG. It requires a divalent metal cation cofactor.

Reactions among these elements:
1. Dihydroxyacetone phosphate + NADH => Glycerol 3-phosphate + NAD; catalysed by Glycerol-3-phosphate dehydrogenase [NAD(+)], cytoplasmic (GPD1)

Proteins:
Glycerol-3-phosphate dehydrogenase [NAD(+)], cytoplasmic (GPD1, P21695); 1-Acyl-sn-glycerol-3-phosphate acyltransferase epsilon (AGPAT5, Q9NUQ2); Phosphatidate cytidylyltransferase 2 (CDS2, O95674); CDP-diacylglycerol--glycerol-3-phosphate 3-phosphatidyltransferase, mitochondrial (PGS1, Q32NB8); Phosphatidylglycerophosphatase and protein-tyrosine phosphatase 1 (PTPMT1, Q8WUK0); Cardiolipin synthase (CRLS1, Q9UJA2); Glycerol-3-phosphate acyltransferase

Genes in the diagram:
GPAM

Metabolites:
Anteisopentadecanoyl-CoA; CDP-DG(i-18:0/i-21:0); Coenzyme A; Cytidine monophosphate; Cytidine triphosphate; Dihydroxyacetone phosphate; Glycerol 3-phosphate; Hydrogen Ion; NAD; NADH; PG(16:0/16:0); Phosphate; Pyrophosphate; Tridecanoyl-CoA; Water

References:
PMID 16678169, PMID 21173190, PMID 22409430, PMID 16460752, PMID 24549054, PMID 7772607, PMID 14702039, PMID 17974005